# Metabolic pathways - Tyto alba (Barn owl) (part 2 of 13)
KEGG pathway tala01100
Organism: Tyto alba (Barn owl) (Eukaryotes > Animals > Birds > Strigiformes)
The steps and any description are KEGG's general ones. This genome's genes are matched to them by orthology.

Lysine degradation, lysine => saccharopine => acetoacetyl-CoA (module M00032, complete in this genome):
Step 5: 2-Oxoadipate + Enzyme N6-(lipoyl)lysine => [Dihydrolipoyllysine-residue succinyltransferase] S-glutaryldihydrolipoyllysine. 2-Oxoadipate + Enzyme N6-(lipoyl)lysine <=> [Dihydrolipoyllysine-residue succinyltransferase] S-glutaryldihydrolipoyllysine + CO2 (R01940, EC 1.2.4.-). Catalysed by 2-oxoadipate dehydrogenase E1 component: DHTKD1 (104359434). Alternatively: 2-Oxoadipate + Thiamin diphosphate <=> 4-Carboxy-1-hydroxybutyryl-ThPP + CO2 (R13166, EC 1.2.4.-). Catalysed by 2-oxoadipate dehydrogenase E1 component: DHTKD1. Then: 4-Carboxy-1-hydroxybutyryl-ThPP + Enzyme N6-(lipoyl)lysine <=> [Dihydrolipoyllysine-residue succinyltransferase] S-glutaryldihydrolipoyllysine + Thiamin diphosphate (R13167, EC 1.2.4.-). Catalysed by 2-oxoadipate dehydrogenase E1 component: DHTKD1.
Step 6: [Dihydrolipoyllysine-residue succinyltransferase] S-glutaryldihydrolipoyllysine => Glutaryl-CoA. Glutaryl-CoA + Enzyme N6-(dihydrolipoyl)lysine <=> CoA + [Dihydrolipoyllysine-residue succinyltransferase] S-glutaryldihydrolipoyllysine (R02571, EC 2.3.1.61). Catalysed by 2-oxoglutarate dehydrogenase E2 component (dihydrolipoamide succinyltransferase): DLST (104367067).
  Alternative to steps 5-6: 2-Oxoadipate <=> Glutaryl-CoA. 2-Oxoadipate + CoA + NAD+ <=> Glutaryl-CoA + CO2 + NADH + H+ (R01933, EC 1.2.1.-). Catalysed by dihydrolipoyl dehydrogenase: DLD (104364932); 2-oxoglutarate dehydrogenase E2 component (dihydrolipoamide succinyltransferase): DLST; 2-oxoadipate dehydrogenase E1 component: DHTKD1.
Step 7: New starting compound: Enzyme N6-(dihydrolipoyl)lysine <=> Enzyme N6-(lipoyl)lysine. Enzyme N6-(dihydrolipoyl)lysine + NAD+ <=> Enzyme N6-(lipoyl)lysine + NADH + H+ (R07618, EC 1.8.1.4). Catalysed by dihydrolipoyl dehydrogenase: DLD.
Step 8: From the product of step 6: Glutaryl-CoA <=> Crotonoyl-CoA. Glutaryl-CoA + Electron-transferring flavoprotein <=> Crotonoyl-CoA + Reduced electron-transferring flavoprotein + CO2 (R02488, EC 1.3.8.6). Catalysed by glutaryl-CoA dehydrogenase: GCDH (116963484).
Step 9: Crotonoyl-CoA <=> (S)-3-Hydroxybutanoyl-CoA. Reaction R03026 (ECHS1, EHHADH, HADHA), as in step 26 of module M00087.
Step 10: (S)-3-Hydroxybutanoyl-CoA <=> Acetoacetyl-CoA. Reaction R01975 (HADH, EHHADH), as in step 27 of module M00087.

GPI-anchor biosynthesis, core oligosaccharide (module M00065, complete in this genome):
Step 1: 1-Phosphatidyl-D-myo-inositol <=> (GlcNAc)1 (Ino-P)1. UDP-N-acetyl-D-glucosamine + 1-Phosphatidyl-D-myo-inositol <=> UDP + G00143 (R05916, EC 2.4.1.198). Catalysed by phosphatidylinositol N-acetylglucosaminyltransferase subunit A: PIGA (104367332); phosphatidylinositol N-acetylglucosaminyltransferase subunit H: PIGH (104363552); phosphatidylinositol N-acetylglucosaminyltransferase subunit C: PIGC (104365299); phosphatidylinositol N-acetylglucosaminyltransferase subunit Q: PIGQ (104360367); phosphatidylinositol N-acetylglucosaminyltransferase subunit P: PIGP (104356273); dolichol phosphate-mannose biosynthesis regulatory protein: DPM2 (104367073); phosphatidylinositol N-acetylglucosaminyltransferase subunit Y: PIGY (104367298).
Step 2: (GlcNAc)1 (Ino-P)1 <=> (GlcN)1 (Ino-P)1. G00143 + H2O <=> G00144 + Acetate (R05917, EC 3.5.1.89). Catalysed by N-acetylglucosaminylphosphatidylinositol deacetylase: PIGL (104365226).
Step 3: (GlcN)1 (Ino-P)1 <=> (GlcN)1 (Ino(acyl)-P)1. G00144 + Palmitoyl-CoA <=> G00145 + CoA (R05918, EC 2.3.-.-). Catalysed by glucosaminylphosphatidylinositol acyltransferase: PIGW (104361608).
Step 4: (GlcN)1 (Ino(acyl)-P)1 <=> (GlcN)1 (Ino(acyl)-P)1 (Man)1. Dolichyl phosphate D-mannose + G00145 <=> Dolichyl phosphate + G00146 (R05919, EC 2.4.1.-). Catalysed by GPI mannosyltransferase 1 subunit M: PIGM (116965488); GPI mannosyltransferase 1 subunit X: PIGX (104355762).
Step 5: (GlcN)1 (Ino(acyl)-P)1 (Man)1 <=> (GlcN)1 (Ino(acyl)-P)1 (Man)2. G00146 + Dolichyl phosphate D-mannose <=> G13128 + Dolichyl phosphate (R12350, EC 2.4.1.-). Catalysed by GPI mannosyltransferase 2: PIGV (104363858).
Step 6: (GlcN)1 (Ino(acyl)-P)1 (Man)2 <=> (GlcN)1 (Ino(acyl)-P)1 (Man)2 (EtN)1 (P)1. G13128 + Phosphatidylethanolamine <=> G00148 + 1,2-Diacyl-sn-glycerol (R12351, EC 2.7.-.-). Catalysed by GPI ethanolamine phosphate transferase 1: PIGN (104361824).
Step 7: (GlcN)1 (Ino(acyl)-P)1 (Man)2 (EtN)1 (P)1 <=> (GlcN)1 (Ino(acyl)-P)1 (Man)3 (EtN)1 (P)1. Dolichyl phosphate D-mannose + G00148 <=> Dolichyl phosphate + G00149 (R05922, EC 2.4.1.-). Catalysed by GPI mannosyltransferase 3: PIGB (104359195).
Step 8: (GlcN)1 (Ino(acyl)-P)1 (Man)3 (EtN)1 (P)1 <=> (GlcN)1 (Ino(acyl)-P)1 (Man)3 (EtN)2 (P)2. Phosphatidylethanolamine + G00149 <=> 1,2-Diacyl-sn-glycerol + G13044 (R08107, EC 2.7.-.-). Catalysed by GPI ethanolamine phosphate transferase 2/3 subunit F: PIGF (104366739); GPI ethanolamine phosphate transferase 3 subunit O: PIGO (104363835).
Step 9: (GlcN)1 (Ino(acyl)-P)1 (Man)3 (EtN)2 (P)2 <=> (GlcN)1 (Ino(acyl)-P)1 (Man)3 (EtN)3 (P)3. Phosphatidylethanolamine + G13044 <=> 1,2-Diacyl-sn-glycerol + G13152 (R12702, EC 2.7.-.-). Catalysed by GPI ethanolamine phosphate transferase 2/3 subunit F: PIGF; ethanolamine phosphate transferase 2 subunit G: PIGG (104366535).

Gluconeogenesis, oxaloacetate => fructose-6P (module M00003, complete in this genome):
Step 1: Oxaloacetate <=> Phosphoenolpyruvate. GTP + Oxaloacetate <=> GDP + Phosphoenolpyruvate + CO2 (R00431, EC 4.1.1.32). Catalysed by phosphoenolpyruvate carboxykinase (GTP): PCK1 (104357874). Alternatively: ITP + Oxaloacetate <=> IDP + Phosphoenolpyruvate + CO2 (R00726, EC 4.1.1.32). Catalysed by phosphoenolpyruvate carboxykinase (GTP): PCK1.
Step 2: Phosphoenolpyruvate <=> 2-Phospho-D-glycerate. Reaction R00658 (ENO1, ENO2, ENO4), as in step 9 of module M00001.
Step 3: 2-Phospho-D-glycerate <=> 3-Phospho-D-glycerate. Reaction R01518 (PGAM1, BPGM), as in step 8 of module M00001.
Step 4: 3-Phospho-D-glycerate <=> 3-Phospho-D-glyceroyl phosphate. Reaction R01512 (PGK1), as in step 7 of module M00001.
Step 5: 3-Phospho-D-glyceroyl phosphate <=> D-Glyceraldehyde 3-phosphate. Reaction R01061 (GAPDH), as in step 6 of module M00001.
Step 6: D-Glyceraldehyde 3-phosphate <=> Glycerone phosphate. Reaction R01015 (TPI1), as in step 5 of module M00001.
Step 7: Glycerone phosphate + D-Glyceraldehyde 3-phosphate <=> D-Fructose 1,6-bisphosphate. Reaction R01068 (ALDOB, ALDOC), as in step 4 of module M00001.
Step 8: D-Fructose 1,6-bisphosphate <=> D-Fructose 6-phosphate. D-Fructose 1,6-bisphosphate + H2O <=> D-Fructose 6-phosphate + Orthophosphate (R00762, EC 3.1.3.11). Catalysed by fructose-1,6-bisphosphatase I: FBP1 (104364511), 104367487.

Glucuronate pathway (uronate pathway) (module M00014, complete in this genome):
Step 1: UDP-glucose <=> UDP-glucuronate. UDP-glucose + H2O + 2 NAD+ <=> UDP-glucuronate + 2 NADH + 2 H+ (R00286, EC 1.1.1.22). Catalysed by UDPglucose 6-dehydrogenase: UGDH (104355874).
Step 2: UDP-glucuronate <=> beta-D-Glucuronoside. UDP-glucuronate + ROH <=> UDP + beta-D-Glucuronoside (R01383, EC 2.4.1.17). Catalysed by glucuronosyltransferase: 104359468, 104360199.
Step 3: beta-D-Glucuronoside <=> D-Glucuronate. H2O + beta-D-Glucuronoside <=> D-Glucuronate + Alcohol (R01478, EC 3.2.1.31). Catalysed by beta-glucuronidase: GUSB (104360174); klotho: KL (104362506).
Step 4: D-Glucuronate <=> L-Gulonate. L-Gulonate + NADP+ <=> D-Glucuronate + NADPH + H+ (R01481, EC 1.1.1.2). Catalysed by alcohol dehydrogenase (NADP+): AKR1A1 (104360899).
Step 5: L-Gulonate <=> 3-Dehydro-L-gulonate. L-Gulonate + NAD+ <=> 3-Dehydro-L-gulonate + NADH + H+ (R02640, EC 1.1.1.45). Catalysed by L-gulonate 3-dehydrogenase: CRYL1 (104361260).
Step 6: 3-Dehydro-L-gulonate <=> L-Xylulose. 3-Dehydro-L-gulonate <=> L-Xylulose + CO2 (R01905, EC 4.1.1.34). Catalysed by dehydro-L-gulonate decarboxylase: BKGD (104359554).
Step 7: L-Xylulose <=> Xylitol. Xylitol + NADP+ <=> L-Xylulose + NADPH + H+ (R01904, EC 1.1.1.10). Catalysed by L-xylulose reductase: DCXR (104363048).
Step 8: Xylitol <=> D-Xylulose. Xylitol + NAD+ <=> D-Xylulose + NADH + H+ (R01896, EC 1.1.1.14). Catalysed by L-iditol 2-dehydrogenase: SORD (104355677).
Step 9: D-Xylulose <=> D-Xylulose 5-phosphate. ATP + D-Xylulose <=> ADP + D-Xylulose 5-phosphate (R01639, EC 2.7.1.17). Catalysed by xylulokinase: XYLB (104368300).

N-glycan biosynthesis, complex type (module M00075, complete in this genome):
Step 1: (GlcNAc)3 (Man)5 (Asn)1 <=> (GlcNAc)3 (Man)3 (Asn)1. G00013 + 2 H2O <=> G00014 + 2 alpha-D-Mannose (R05984, EC 3.2.1.114). Catalysed by alpha-mannosidase II: MAN2A1 (104358494), MAN2A2 (116961121).
Step 2: (GlcNAc)3 (Man)3 (Asn)1 <=> (GlcNAc)4 (Man)3 (Asn)1. UDP-N-acetyl-D-glucosamine + G00014 <=> UDP + G00015 (R05985, EC 2.4.1.143). Catalysed by alpha-1,6-mannosyl-glycoprotein beta-1,2-N-acetylglucosaminyltransferase: MGAT2 (116964202).
Step 3: (GlcNAc)4 (Man)3 (Asn)1 <=> (GlcNAc)5 (Man)3 (Asn)1. UDP-N-acetyl-D-glucosamine + G00015 <=> UDP + G00019 (R05986, EC 2.4.1.144). Catalysed by beta-1,4-mannosyl-glycoprotein beta-1,4-N-acetylglucosaminyltransferase: MGAT3 (104362006).
Step 4: From the product of step 2: (GlcNAc)4 (Man)3 (Asn)1 <=> (GlcNAc)5 (Man)3 (Asn)1. UDP-N-acetyl-D-glucosamine + G00015 <=> UDP + G00020 (R05987, EC 2.4.1.145). Catalysed by alpha-1,3-mannosylglycoprotein beta-1,4-N-acetylglucosaminyltransferase A/B: MGAT4A (104355887), MGAT4B (104357002), MGAT4D (104357675).
Step 5: (GlcNAc)5 (Man)3 (Asn)1 <=> (GlcNAc)6 (Man)3 (Asn)1. UDP-N-acetyl-D-glucosamine + G00020 <=> UDP + G00021 (R05991, EC 2.4.1.155). Catalysed by alpha-1,3(6)-mannosylglycoprotein beta-1,6-N-acetyl-glucosaminyltransferase: MGAT5 (104359020); mannosyl alpha-1,6-glycoprotein beta-1,6-N-acetyl-glucosaminyltransferase, isozyme B: MGAT5B (104357843).
Step 6: (GlcNAc)6 (Man)3 (Asn)1 <=> (GlcNAc)7 (Man)3 (Asn)1. UDP-N-acetyl-D-glucosamine + G00021 <=> UDP + G00022 (R05992, EC 2.4.1.201). Catalysed by alpha-1,3-mannosylglycoprotein beta-1,4-N-acetylglucosaminyltransferase C: MGAT4C (104358634), 104368412.
Step 7: From the product of step 2: (GlcNAc)4 (Man)3 (Asn)1 <=> Core fucose. GDP-L-fucose + G00015 <=> GDP + Core fucose (R05988, EC 2.4.1.68). Catalysed by glycoprotein 6-alpha-L-fucosyltransferase: FUT8 (104369091).
Step 8: Core fucose <=> (Gal)2 (GlcNAc)4 (LFuc)1 (Man)3 (Asn)1. 2 UDP-D-galactose + Core fucose <=> 2 UDP + G00017 (R05989, EC 2.4.1.38). Catalysed by beta-1,4-galactosyltransferase 1: B4GALT1 (116963851); beta-1,4-galactosyltransferase 2: B4GALT2 (104358205); beta-1,4-galactosyltransferase 3: 104362124, 116962455, 122152501.
Step 9: (Gal)2 (GlcNAc)4 (LFuc)1 (Man)3 (Asn)1 <=> DS 3. 2 CMP-N-acetylneuraminate + G00017 <=> 2 CMP + DS 3 (R05990, EC 2.4.3.1). Catalysed by beta-galactoside alpha-2,6-sialyltransferase (sialyltransferase 1): ST6GAL1 (104362965).

Adenine ribonucleotide degradation, AMP => Urate (module M00958, complete in this genome):
Step 1: AMP <=> IMP. AMP + H2O <=> IMP + Ammonia (R00181, EC 3.5.4.6). Catalysed by AMP deaminase: AMPD1 (104364595), AMPD3 (104365420), AMPD2 (116962240).
Step 2: IMP <=> Inosine. IMP + H2O <=> Inosine + Orthophosphate (R01126, EC 3.1.3.5). Catalysed by 5'-nucleotidase: 104357508, 104359556, NT5M (104362705), NT5C2 (104362785), NT5C (104363845), NT5C1A (104368792), 116959026; 5'-nucleotidase: NT5E (104362429).
Step 3: From the substrate of step 1: AMP <=> Adenosine. AMP + H2O <=> Adenosine + Orthophosphate (R00183, EC 3.1.3.5). Catalysed by 5'-nucleotidase: 104357508, 104359556, NT5M, NT5C2, NT5C, NT5C1A, 116959026; 5'-nucleotidase: NT5E.
Step 4: Adenosine <=> Inosine. Adenosine + H2O <=> Inosine + Ammonia (R01560, EC 3.5.4.4). Catalysed by adenosine deaminase: ADA (104359276); purine-nucleoside/S-methyl-5'-thioadenosine phosphorylase / adenosine deaminase: LACC1 (104363685); adenosine deaminase CECR1: ADA2 (104366617).
Step 5: Inosine <=> Hypoxanthine. Inosine + Orthophosphate <=> Hypoxanthine + alpha-D-Ribose 1-phosphate (R01863, EC 2.4.2.1). Catalysed by purine-nucleoside phosphorylase: PNP (104359110); purine-nucleoside/S-methyl-5'-thioadenosine phosphorylase / adenosine deaminase: LACC1.
Step 6: Hypoxanthine <=> Xanthine. Hypoxanthine + NAD+ + H2O <=> Xanthine + NADH + H+ (R01768, EC 1.17.1.4). Catalysed by xanthine dehydrogenase/oxidase: XDH (104360092). Alternatively: Hypoxanthine + Oxygen + H2O <=> Xanthine + Hydrogen peroxide (R01769, EC 1.17.3.2). Catalysed by xanthine dehydrogenase/oxidase: XDH.
Step 7: Xanthine <=> Urate. Xanthine + NAD+ + H2O <=> Urate + NADH + H+ (R02103, EC 1.17.1.4). Catalysed by xanthine dehydrogenase/oxidase: XDH. Alternatively: Xanthine + H2O + Oxygen <=> Urate + Hydrogen peroxide (R02107, EC 1.17.3.2). Catalysed by xanthine dehydrogenase/oxidase: XDH.

Deoxyribonucleotide biosynthesis, ADP/GDP/CDP/UDP => dATP/dGTP/dCTP/dUTP (module M00053, complete in this genome):
Step 1: ADP <=> dADP. dADP + Thioredoxin disulfide + H2O <=> Thioredoxin + ADP (R02017, EC 1.17.4.1). Catalysed by ribonucleoside-diphosphate reductase subunit M1: RRM1 (104355945); ribonucleoside-diphosphate reductase subunit M2: RRM2 (104367020), RRM2B (104367236).
Step 2: dADP <=> dATP. ATP + dADP <=> ADP + dATP (R01137, EC 2.7.4.6). Catalysed by nucleoside-diphosphate kinase: NME6 (104356122), NME7 (104365950), 104367287, 116962205, NME3 (116963003); adenylate/nucleoside-diphosphate kinase: AK9 (104368042).
Step 3: New starting compound: GDP <=> dGDP. dGDP + Thioredoxin disulfide + H2O <=> GDP + Thioredoxin (R02019, EC 1.17.4.1). Catalysed by ribonucleoside-diphosphate reductase subunit M1: RRM1; ribonucleoside-diphosphate reductase subunit M2: RRM2, RRM2B.
Step 4: dGDP <=> dGTP. ATP + dGDP <=> ADP + dGTP (R01857, EC 2.7.4.6). Catalysed by nucleoside-diphosphate kinase: NME6, NME7, 104367287, 116962205, NME3; adenylate/nucleoside-diphosphate kinase: AK9.
Step 5: New starting compound: CDP <=> dCDP. dCDP + Thioredoxin disulfide + H2O <=> Thioredoxin + CDP (R02024, EC 1.17.4.1). Catalysed by ribonucleoside-diphosphate reductase subunit M1: RRM1; ribonucleoside-diphosphate reductase subunit M2: RRM2, RRM2B.
Step 6: dCDP <=> dCTP. ATP + dCDP <=> ADP + dCTP (R02326, EC 2.7.4.6). Catalysed by nucleoside-diphosphate kinase: NME6, NME7, 104367287, 116962205, NME3; adenylate/nucleoside-diphosphate kinase: AK9.
Step 7: New starting compound: UDP <=> dUDP. dUDP + Thioredoxin disulfide + H2O <=> Thioredoxin + UDP (R02018, EC 1.17.4.1). Catalysed by ribonucleoside-diphosphate reductase subunit M1: RRM1; ribonucleoside-diphosphate reductase subunit M2: RRM2, RRM2B.
Step 8: dUDP <=> dUTP. ATP + dUDP <=> ADP + dUTP (R02331, EC 2.7.4.6). Catalysed by nucleoside-diphosphate kinase: NME6, NME7, 104367287, 116962205, NME3; adenylate/nucleoside-diphosphate kinase: AK9.

Citrate cycle, first carbon oxidation, oxaloacetate => 2-oxoglutarate (module M00010, complete in this genome):
Step 1: Oxaloacetate + Acetyl-CoA <=> Citrate. Citrate + CoA <=> Acetyl-CoA + H2O + Oxaloacetate (R00351, EC 2.3.3.1). Catalysed by citrate synthase: CS (116963077).
Step 2: Citrate <=> Isocitrate. Citrate <=> cis-Aconitate + H2O (R01325, EC 4.2.1.3). Catalysed by aconitate hydratase: ACO2 (104363122), ACO1 (104363444). Then: Isocitrate <=> cis-Aconitate + H2O (R01900, EC 4.2.1.3). Catalysed by aconitate hydratase: ACO2, ACO1. Alternatively: Citrate <=> Isocitrate (R01324, EC 4.2.1.3). Catalysed by aconitate hydratase: ACO2, ACO1.
Step 3: Isocitrate <=> 2-Oxoglutarate. Isocitrate + NADP+ <=> Oxalosuccinate + NADPH + H+ (R01899, EC 1.1.1.42). Catalysed by isocitrate dehydrogenase: IDH1 (104359479), IDH2 (116959216). Then: Oxalosuccinate <=> 2-Oxoglutarate + CO2 (R00268, EC 1.1.1.42). Catalysed by isocitrate dehydrogenase: IDH1, IDH2. Alternatively: Isocitrate + NADP+ <=> 2-Oxoglutarate + CO2 + NADPH + H+ (R00267, EC 1.1.1.42). Catalysed by isocitrate dehydrogenase: IDH1, IDH2. Alternatively: Isocitrate + NAD+ <=> 2-Oxoglutarate + CO2 + NADH + H+ (R00709, EC 1.1.1.41). Catalysed by isocitrate dehydrogenase (NAD+): IDH3A (104361010).

Heparan sulfate degradation (module M00078, complete in this genome):
Step 1: Heparan sulfate <=> (GlcA)2 (GlcN)1 (GlcNAc)1 (LIdoA)1 (S)4. Heparan sulfate + H2O <=> Heparan sulfate + G13034 (R07811, EC 3.2.1.166, 3.2.1.-). Catalysed by heparanase: HPSE (104365048); heparanase 2: HPSE2 (104368314).
Step 2: (GlcA)2 (GlcN)1 (GlcNAc)1 (LIdoA)1 (S)4 <=> (GlcA)2 (GlcN)1 (GlcNAc)1 (LIdoA)1 (S)3. G13034 + H2O <=> G13035 + Sulfate (R07812, EC 3.1.6.13). Catalysed by iduronate 2-sulfatase: IDS (104365536).
Step 3: (GlcA)2 (GlcN)1 (GlcNAc)1 (LIdoA)1 (S)3 <=> (GlcA)2 (GlcN)1 (GlcNAc)1 (S)3. G13035 + H2O <=> G13036 + L-Iduronic acid (R07813, EC 3.2.1.76). Catalysed by L-iduronidase: IDUA (104364768).
Step 4: (GlcA)2 (GlcN)1 (GlcNAc)1 (S)3 <=> (GlcA)2 (GlcN)1 (GlcNAc)1 (S)2. G13036 + H2O <=> G13037 + Sulfate (R07814, EC 3.10.1.1). Catalysed by N-sulfoglucosamine sulfohydrolase: SGSH (116963611).
Step 5: (GlcA)2 (GlcN)1 (GlcNAc)1 (S)2 <=> (GlcA)2 (GlcNAc)2 (S)2. Acetyl-CoA + G13037 <=> CoA + G13038 (R07815, EC 2.3.1.78). Catalysed by heparan-alpha-glucosaminide N-acetyltransferase: HGSNAT (104357322).
Step 6: (GlcA)2 (GlcNAc)2 (S)2 <=> (GlcA)2 (GlcNAc)1 (S)2. G13038 + H2O <=> G13039 + N-Acetyl-D-glucosamine (R07816, EC 3.2.1.50). Catalysed by alpha-N-acetylglucosaminidase: NAGLU (116959954).
Step 7: (GlcA)2 (GlcNAc)1 (S)2 <=> (GlcA)2 (GlcNAc)1 (S)1. Reaction R07817. No gene is listed for this step.
Step 8: (GlcA)2 (GlcNAc)1 (S)1 <=> (GlcA)1 (GlcNAc)1 (S)1. G13040 + H2O <=> G09660 + D-Glucuronate (R07818, EC 3.2.1.31). Catalysed by beta-glucuronidase: GUSB.
Step 9: (GlcA)1 (GlcNAc)1 (S)1 <=> (GlcA)1 (GlcNAc)1. G09660 + H2O <=> G02632 + Sulfate (R07819, EC 3.1.6.14). Catalysed by N-acetylglucosamine-6-sulfatase: GNS (104362158).

beta-Oxidation, peroxisome, VLCFA (module M00861, complete in this genome):
Step 1: (6Z,9Z,12Z,15Z,18Z,21Z)-Tetracosahexaenoyl-CoA => (2E,6Z,9Z,12Z,15Z,18Z,21Z)-Tetracosaheptaenoyl-CoA. (6Z,9Z,12Z,15Z,18Z,21Z)-Tetracosahexaenoyl-CoA + Oxygen <=> (2E,6Z,9Z,12Z,15Z,18Z,21Z)-Tetracosaheptaenoyl-CoA + Hydrogen peroxide (R07934, EC 1.3.3.6). Catalysed by acyl-CoA oxidase: ACOX1, ACOX3.
Step 2: (2E,6Z,9Z,12Z,15Z,18Z,21Z)-Tetracosaheptaenoyl-CoA => (3R,6Z,9Z,12Z,15Z,18Z,21Z)-3-Hydroxytetracosahexaenoyl-CoA. (3R,6Z,9Z,12Z,15Z,18Z,21Z)-3-Hydroxytetracosahexaenoyl-CoA <=> (2E,6Z,9Z,12Z,15Z,18Z,21Z)-Tetracosaheptaenoyl-CoA + H2O (R07935, EC 4.2.1.119). Catalysed by (3R)-3-hydroxyacyl-CoA dehydrogenase / 3a,7a,12a-trihydroxy-5b-cholest-24-enoyl-CoA hydratase / enoyl-CoA hydratase 2: HSD17B4 (104363287).
Step 3: (3R,6Z,9Z,12Z,15Z,18Z,21Z)-3-Hydroxytetracosahexaenoyl-CoA => (6Z,9Z,12Z,15Z,18Z,21Z)-3-Oxotetracosahexaenoyl-CoA. (3R,6Z,9Z,12Z,15Z,18Z,21Z)-3-Hydroxytetracosahexaenoyl-CoA + NAD+ <=> (6Z,9Z,12Z,15Z,18Z,21Z)-3-Oxotetracosahexaenoyl-CoA + NADH + H+ (R07936, EC 1.1.1.-). Catalysed by (3R)-3-hydroxyacyl-CoA dehydrogenase / 3a,7a,12a-trihydroxy-5b-cholest-24-enoyl-CoA hydratase / enoyl-CoA hydratase 2: HSD17B4.
Step 4: (6Z,9Z,12Z,15Z,18Z,21Z)-3-Oxotetracosahexaenoyl-CoA => (4Z,7Z,10Z,13Z,16Z,19Z)-Docosahexaenoyl-CoA. (4Z,7Z,10Z,13Z,16Z,19Z)-Docosahexaenoyl-CoA + Acetyl-CoA <=> CoA + (6Z,9Z,12Z,15Z,18Z,21Z)-3-Oxotetracosahexaenoyl-CoA (R07937, EC 2.3.1.16, 2.3.1.176). Catalysed by acetyl-CoA acyltransferase 1: ACAA1; sterol carrier protein 2: SCP2 (104358971).
Step 5: New starting compound: (6Z,9Z,12Z,15Z,18Z)-Tetracosapentaenoyl-CoA => (2E,6Z,9Z,12Z,15Z,18Z)-Tetracosahexaenoyl-CoA. (6Z,9Z,12Z,15Z,18Z)-Tetracosapentaenoyl-CoA + Oxygen <=> (2E,6Z,9Z,12Z,15Z,18Z)-Tetracosahexaenoyl-CoA + Hydrogen peroxide (R07950, EC 1.3.3.6). Catalysed by acyl-CoA oxidase: ACOX1, ACOX3.
Step 6: (2E,6Z,9Z,12Z,15Z,18Z)-Tetracosahexaenoyl-CoA => (3R,6Z,9Z,12Z,15Z,18Z)-3-Hydroxytetracosapentaenoyl-CoA. (3R,6Z,9Z,12Z,15Z,18Z)-3-Hydroxytetracosapentaenoyl-CoA <=> (2E,6Z,9Z,12Z,15Z,18Z)-Tetracosahexaenoyl-CoA + H2O (R07951, EC 4.2.1.119). Catalysed by (3R)-3-hydroxyacyl-CoA dehydrogenase / 3a,7a,12a-trihydroxy-5b-cholest-24-enoyl-CoA hydratase / enoyl-CoA hydratase 2: HSD17B4.
Step 7: (3R,6Z,9Z,12Z,15Z,18Z)-3-Hydroxytetracosapentaenoyl-CoA => (6Z,9Z,12Z,15Z,18Z)-3-Oxotetracosapentaenoyl-CoA. (3R,6Z,9Z,12Z,15Z,18Z)-3-Hydroxytetracosapentaenoyl-CoA + NAD+ <=> (6Z,9Z,12Z,15Z,18Z)-3-Oxotetracosapentaenoyl-CoA + NADH + H+ (R07952, EC 1.1.1.-). Catalysed by (3R)-3-hydroxyacyl-CoA dehydrogenase / 3a,7a,12a-trihydroxy-5b-cholest-24-enoyl-CoA hydratase / enoyl-CoA hydratase 2: HSD17B4.
Step 8: (6Z,9Z,12Z,15Z,18Z)-3-Oxotetracosapentaenoyl-CoA => (4Z,7Z,10Z,13Z,16Z)-Docosapentaenoyl-CoA. (4Z,7Z,10Z,13Z,16Z)-Docosapentaenoyl-CoA + Acetyl-CoA <=> CoA + (6Z,9Z,12Z,15Z,18Z)-3-Oxotetracosapentaenoyl-CoA (R07953, EC 2.3.1.16, 2.3.1.176). Catalysed by acetyl-CoA acyltransferase 1: ACAA1; sterol carrier protein 2: SCP2.

Heme biosynthesis, animals and fungi, glycine => heme (module M00868, complete in this genome):
Step 1: Glycine <=> 5-Aminolevulinate. Succinyl-CoA + Glycine <=> 5-Aminolevulinate + CoA + CO2 (R00830, EC 2.3.1.37). Catalysed by 5-aminolevulinate synthase: ALAS1 (104366361).
Step 2: 5-Aminolevulinate <=> Porphobilinogen. 2 5-Aminolevulinate <=> Porphobilinogen + 2 H2O (R00036, EC 4.2.1.24). Catalysed by porphobilinogen synthase: ALAD (104365257).
Step 3: Porphobilinogen <=> Hydroxymethylbilane. 4 Porphobilinogen + H2O <=> Hydroxymethylbilane + 4 Ammonia (R00084, EC 2.5.1.61). Catalysed by hydroxymethylbilane synthase: HMBS (104367683).
Step 4: Hydroxymethylbilane <=> Uroporphyrinogen III. Hydroxymethylbilane <=> Uroporphyrinogen III + H2O (R03165, EC 4.2.1.75). Catalysed by uroporphyrinogen-III synthase: UROS (104364782).
Step 5: Uroporphyrinogen III <=> Coproporphyrinogen III. Uroporphyrinogen III <=> Coproporphyrinogen III + 4 CO2 (R03197, EC 4.1.1.37). Catalysed by uroporphyrinogen decarboxylase: UROD (104365912).
Step 6: Coproporphyrinogen III <=> Protoporphyrinogen IX. Coproporphyrinogen III + Oxygen <=> Protoporphyrinogen IX + 2 CO2 + 2 H2O (R03220, EC 1.3.3.3). Catalysed by coproporphyrinogen III oxidase: CPOX (104356366).
Step 7: Protoporphyrinogen IX <=> Protoporphyrin. Protoporphyrinogen IX + 3 Oxygen <=> Protoporphyrin + 3 Hydrogen peroxide (R03222, EC 1.3.3.4). Catalysed by protoporphyrinogen/coproporphyrinogen III oxidase: 116964873, 122152502.
Step 8: Protoporphyrin <=> Heme. Protoporphyrin + Fe2+ <=> Heme + 2 H+ (R00310, EC 4.98.1.1). Catalysed by protoporphyrin/coproporphyrin ferrochelatase: FECH (104362083).

beta-Oxidation, peroxisome, tri/dihydroxycholestanoyl-CoA => choloyl/chenodeoxycholoyl-CoA (module M00862, complete in this genome):
Step 1: (25S)-3alpha,7alpha,12alpha-Trihydroxy-5beta-cholestan-26-oyl-CoA <=> (24E)-3alpha,7alpha,12alpha-Trihydroxy-5beta-cholest-24-enoyl-CoA. (25S)-3alpha,7alpha,12alpha-Trihydroxy-5beta-cholestan-26-oyl-CoA + Acceptor <=> (24E)-3alpha,7alpha,12alpha-Trihydroxy-5beta-cholest-24-enoyl-CoA + Reduced acceptor (R08735, EC 1.17.99.3). Catalysed by 3alpha,7alpha,12alpha-trihydroxy-5beta-cholestanoyl-CoA 24-hydroxylase: ACOX2 (104357214).
Step 2: (24E)-3alpha,7alpha,12alpha-Trihydroxy-5beta-cholest-24-enoyl-CoA <=> (24R,25R)-3alpha,7alpha,12alpha,24-Tetrahydroxy-5beta-cholestanoyl-CoA. (24R,25R)-3alpha,7alpha,12alpha,24-Tetrahydroxy-5beta-cholestanoyl-CoA <=> (24E)-3alpha,7alpha,12alpha-Trihydroxy-5beta-cholest-24-enoyl-CoA + H2O (R04813, EC 4.2.1.107). Catalysed by (3R)-3-hydroxyacyl-CoA dehydrogenase / 3a,7a,12a-trihydroxy-5b-cholest-24-enoyl-CoA hydratase / enoyl-CoA hydratase 2: HSD17B4.
Step 3: (24R,25R)-3alpha,7alpha,12alpha,24-Tetrahydroxy-5beta-cholestanoyl-CoA <=> 3alpha,7alpha,12alpha-Trihydroxy-5beta-24-oxocholestanoyl-CoA. (24R,25R)-3alpha,7alpha,12alpha,24-Tetrahydroxy-5beta-cholestanoyl-CoA + NAD+ <=> 3alpha,7alpha,12alpha-Trihydroxy-5beta-24-oxocholestanoyl-CoA + NADH + H+ (R04812, EC 1.1.1.-). Catalysed by (3R)-3-hydroxyacyl-CoA dehydrogenase / 3a,7a,12a-trihydroxy-5b-cholest-24-enoyl-CoA hydratase / enoyl-CoA hydratase 2: HSD17B4.
Step 4: 3alpha,7alpha,12alpha-Trihydroxy-5beta-24-oxocholestanoyl-CoA <=> Choloyl-CoA. Propanoyl-CoA + Choloyl-CoA <=> CoA + 3alpha,7alpha,12alpha-Trihydroxy-5beta-24-oxocholestanoyl-CoA (R03719, EC 2.3.1.176). Catalysed by sterol carrier protein 2: SCP2.
Step 5: New starting compound: (25S)-3alpha,7alpha-Dihydroxy-5beta-cholestanoyl-CoA <=> (24E)-3alpha,7alpha-Dihydroxy-5beta-cholest-24-enoyl-CoA. (25S)-3alpha,7alpha-Dihydroxy-5beta-cholestanoyl-CoA + Acceptor <=> (24E)-3alpha,7alpha-Dihydroxy-5beta-cholest-24-enoyl-CoA + Reduced acceptor (R08740, EC 1.17.99.3). Catalysed by 3alpha,7alpha,12alpha-trihydroxy-5beta-cholestanoyl-CoA 24-hydroxylase: ACOX2.
Step 6: (24E)-3alpha,7alpha-Dihydroxy-5beta-cholest-24-enoyl-CoA <=> (24R,25R)-3alpha,7alpha,24-Trihydroxy-5beta-cholestanoyl-CoA. (24E)-3alpha,7alpha-Dihydroxy-5beta-cholest-24-enoyl-CoA + H2O <=> (24R,25R)-3alpha,7alpha,24-Trihydroxy-5beta-cholestanoyl-CoA (R04809, EC 4.2.1.107). Catalysed by (3R)-3-hydroxyacyl-CoA dehydrogenase / 3a,7a,12a-trihydroxy-5b-cholest-24-enoyl-CoA hydratase / enoyl-CoA hydratase 2: HSD17B4.
Step 7: (24R,25R)-3alpha,7alpha,24-Trihydroxy-5beta-cholestanoyl-CoA <=> 3alpha,7alpha-Dihydroxy-5beta-24-oxocholestanoyl-CoA. (24R,25R)-3alpha,7alpha,24-Trihydroxy-5beta-cholestanoyl-CoA + NAD+ <=> 3alpha,7alpha-Dihydroxy-5beta-24-oxocholestanoyl-CoA + NADH + H+ (R04810, EC 1.1.1.-). Catalysed by (3R)-3-hydroxyacyl-CoA dehydrogenase / 3a,7a,12a-trihydroxy-5b-cholest-24-enoyl-CoA hydratase / enoyl-CoA hydratase 2: HSD17B4.
Step 8: 3alpha,7alpha-Dihydroxy-5beta-24-oxocholestanoyl-CoA <=> Chenodeoxycholoyl-CoA. Propanoyl-CoA + Chenodeoxycholoyl-CoA <=> CoA + 3alpha,7alpha-Dihydroxy-5beta-24-oxocholestanoyl-CoA (R04811, EC 2.3.1.176). Catalysed by sterol carrier protein 2: SCP2.

Ubiquinone biosynthesis, eukaryotes, 4-hydroxybenzoate + polyprenyl-PP => ubiquinone (module M00128, complete in this genome):
Step 1: 4-Hydroxybenzoate + all-trans-Polyprenyl diphosphate <=> 4-Hydroxy-3-polyprenylbenzoate. all-trans-Polyprenyl diphosphate + 4-Hydroxybenzoate <=> 4-Hydroxy-3-polyprenylbenzoate + Diphosphate (R05000, EC 2.5.1.39). Catalysed by 4-hydroxybenzoate polyprenyltransferase: COQ2 (104356064).
Step 2: 4-Hydroxy-3-polyprenylbenzoate <=> 3,4-Dihydroxy-5-polyprenylbenzoate. 4-Hydroxy-3-polyprenylbenzoate + 2 Reduced [2Fe-2S] ferredoxin + Oxygen + 2 H+ <=> 3,4-Dihydroxy-5-polyprenylbenzoate + 2 Oxidized [2Fe-2S] ferredoxin + H2O (R08770, EC 1.14.15.45). Catalysed by 4-hydroxy-3-polyprenylbenzoate 5-hydroxylase / 2-methoxy-6-polyprenylphenol 4-hydroxylase: COQ6 (104367743).
Step 3: 3,4-Dihydroxy-5-polyprenylbenzoate <=> 3-Methoxy-4-hydroxy-5-polyprenylbenzoate. 3,4-Dihydroxy-5-polyprenylbenzoate + S-Adenosyl-L-methionine <=> 3-Methoxy-4-hydroxy-5-polyprenylbenzoate + S-Adenosyl-L-homocysteine (R08771, EC 2.1.1.114). Catalysed by polyprenyldihydroxybenzoate methyltransferase / 3-demethylubiquinol 3-O-methyltransferase: COQ3 (104356353).
Step 4: 3-Methoxy-4-hydroxy-5-polyprenylbenzoate <=> 2-Polyprenyl-6-methoxyphenol. 3-Methoxy-4-hydroxy-5-polyprenylbenzoate <=> 2-Polyprenyl-6-methoxyphenol + CO2 (R08772, EC 4.1.1.130). Catalysed by 4-hydroxy-3-methoxy-5-polyprenylbenzoate decarboxylase: COQ4 (104365931).
Step 5: 2-Polyprenyl-6-methoxyphenol <=> 2-Methoxy-6-all-trans-polyprenyl-1,4-benzoquinol. 2-Polyprenyl-6-methoxyphenol + 2 Reduced [2Fe-2S] ferredoxin + Oxygen + 2 H+ <=> 2-Methoxy-6-all-trans-polyprenyl-1,4-benzoquinol + 2 Oxidized [2Fe-2S] ferredoxin + H2O (R13426, EC 1.14.15.46). Catalysed by 4-hydroxy-3-polyprenylbenzoate 5-hydroxylase / 2-methoxy-6-polyprenylphenol 4-hydroxylase: COQ6.
Step 6: 2-Methoxy-6-all-trans-polyprenyl-1,4-benzoquinol <=> 5-Methoxy-2-methyl-3-(all-trans-polyprenyl)benzene-1,4-diol. S-Adenosyl-L-methionine + 2-Methoxy-6-all-trans-polyprenyl-1,4-benzoquinol <=> S-Adenosyl-L-homocysteine + 5-Methoxy-2-methyl-3-(all-trans-polyprenyl)benzene-1,4-diol (R09737, EC 2.1.1.201). Catalysed by 2-methoxy-6-polyprenyl-1,4-benzoquinol methylase: COQ5 (104356227).
Step 7: 5-Methoxy-2-methyl-3-(all-trans-polyprenyl)benzene-1,4-diol => 2-Polyprenyl-3-methyl-6-methoxy-1,4-benzoquinone. Reaction R13456. No gene is listed for this step.
Step 8: 2-Polyprenyl-3-methyl-6-methoxy-1,4-benzoquinone <=> 2-Polyprenyl-3-methyl-5-hydroxy-6-methoxy-1,4-benzoquinone. 2-Polyprenyl-3-methyl-6-methoxy-1,4-benzoquinone + NADH + Oxygen <=> 2-Polyprenyl-3-methyl-5-hydroxy-6-methoxy-1,4-benzoquinone + NAD+ + H2O (R13408, EC 1.14.13.253). Catalysed by 3-demethoxyubiquinone 3-hydroxylase (NADH): COQ7 (104364209).
Step 9: 2-Polyprenyl-3-methyl-5-hydroxy-6-methoxy-1,4-benzoquinone <=> Ubiquinone. 2-Polyprenyl-3-methyl-5-hydroxy-6-methoxy-1,4-benzoquinone + S-Adenosyl-L-methionine <=> Ubiquinone + S-Adenosyl-L-homocysteine (R08781, EC 2.1.1.64). Catalysed by polyprenyldihydroxybenzoate methyltransferase / 3-demethylubiquinol 3-O-methyltransferase: COQ3.

Ascorbate biosynthesis, animals, glucose-1P => ascorbate (module M00129, complete in this genome):
Step 1: D-Glucose 1-phosphate <=> UDP-glucose. UTP + D-Glucose 1-phosphate <=> Diphosphate + UDP-glucose (R00289, EC 2.7.7.9). Catalysed by UTP--glucose-1-phosphate uridylyltransferase: UGP2 (104357019).
Step 2: UDP-glucose <=> UDP-glucuronate. Reaction R00286 (UGDH), as in step 1 of module M00014.
Step 3: UDP-glucuronate <=> beta-D-Glucuronoside. Reaction R01383 (104359468, 104360199), as in step 2 of module M00014.
Step 4: beta-D-Glucuronoside <=> D-Glucuronate. Reaction R01478 (GUSB, KL), as in step 3 of module M00014.
Step 5: D-Glucuronate <=> L-Gulonate. Reaction R01481 (AKR1A1), as in step 4 of module M00014.
Step 6: L-Gulonate <=> L-Gulono-1,4-lactone. L-Gulono-1,4-lactone + H2O <=> L-Gulonate (R02933, EC 3.1.1.17). Catalysed by gluconolactonase: 104357622, 104368274.
Step 7: L-Gulono-1,4-lactone => Ascorbate. L-Gulono-1,4-lactone + Oxygen <=> L-xylo-Hexulonolactone + Hydrogen peroxide (R03184, EC 1.1.3.8). Catalysed by L-gulonolactone oxidase: 104357285. Then: Ascorbate <=> L-xylo-Hexulonolactone (R00647). Non-enzymatic. Alternatively: L-Gulono-1,4-lactone + Oxygen <=> Ascorbate + Hydrogen peroxide (R10053, EC 1.1.3.8). Catalysed by L-gulonolactone oxidase: 104357285.

Tryptophan metabolism, tryptophan => kynurenine => 2-aminomuconate (module M00038, complete in this genome):
Step 1: L-Tryptophan <=> L-Formylkynurenine. L-Tryptophan + Oxygen <=> L-Formylkynurenine (R00678, EC 1.13.11.11, 1.13.11.52). Catalysed by tryptophan 2,3-dioxygenase: TDO2 (104357708); indoleamine 2,3-dioxygenase: IDO2 (116959097).
Step 2: L-Formylkynurenine <=> L-Kynurenine. L-Formylkynurenine + H2O <=> Formate + L-Kynurenine (R01959, EC 3.5.1.9). Catalysed by arylformamidase: AFMID (116961720).
